Methionine and cysteine metabolism in Yersinia enterocolitica subsp palearctica YO527
Subsystem of AGORA2 Yersinia enterocolitica subsp palearctica YO527, a genome-scale metabolic model of Yersinia enterocolitica subsp palearctica YO527, version 2.01. It holds 36 reactions and 42 genes.

1. 2-Hydroxy-3-keto-5-methylthiopentenyl-1-phosphate isomerase (HKMPPI), EC 5.3.2.5
   2-Hydroxy-3-keto-5-methylthiopentenyl-1-phosphate -> 2,3-diketo-5-methylthio-1-phosphopentane  (cytosol)
   Genes: YEPO527_RS00150

2. Acireductone Synthase (Homo Sapiens) (DKMPPD3)
   2,3-diketo-5-methylthio-1-phosphopentane + H2O -> 1,2-Dihydroxy-5-(Methylthio)Pent-1-En-3-One + H+ + phosphate  (cytosol)
   Genes: YEPO527_RS00150

3. Acireductone Dixoygenase 1 (Homo Sapiens) (DKMPPD2)
   1,2-Dihydroxy-5-(Methylthio)Pent-1-En-3-One + O2 -> 2-keto-4-methylthiobutyrate + Formate + H+  (cytosol)
   Genes: YEPO527_RS00155

4. 2-keto-4-methylthiobutyrate transamination (UNK3), EC 2.6.1.5, 2.6.1.57
   2-keto-4-methylthiobutyrate + L-glutamate -> 2-Oxoglutarate + L-methionine  (cytosol)
   Genes: YEPO527_RS00140

5. Cysteine Transaminase (CYSTA), EC 2.6.1.1, 2.6.1.3
   2-Oxoglutarate + L-cysteine <-> L-glutamate + 3-mercaptopyruvate  (cytosol)
   Genes: WP_013649042.1

6. 3-Mercaptopyruvate:Cyanide Sulfurtransferase (HMR_6515), EC 2.8.1.2
   3-mercaptopyruvate + Sulfite -> Pyruvate + thiosulfate(2-)  (cytosol)
   Genes: YEPO527_RS01820 or WP_023160491.1

7. 3-sulfolactate bisulfite-lyase (SLBSL)
   3-Sulfolactate <-> H+ + Pyruvate + Sulfite  (cytosol)
   Genes: YEPO527_RS18630 or WP_005165939.1

8. O-Acetyl-L-homoserine acetate-lyase (AHSERL3), EC 2.5.1.49
   O-Acetyl-L-homoserine + Reduced thioredoxin + thiosulfate(2-) <-> Acetate + H+ + L-homocysteine + Sulfite + Oxidized thioredoxin  (cytosol)
   Genes: YEPO527_RS11635 or WP_020283080.1

9. cysteine synthase (Thiosulfate) (CYSS3r), EC 2.5.1.47
   O-Acetyl-L-serine + Reduced thioredoxin + thiosulfate(2-) <-> Acetate + L-cysteine + H+ + Sulfite + Oxidized thioredoxin  (cytosol)
   Genes: WP_005163484.1 or YEPO527_RS15520

10. Cysteine Desulfhydrase (CYSDS), EC 4.4.1.1
   L-cysteine + H2O -> Hydrogen sulfide + Ammonium + Pyruvate  (cytosol)
   Genes: YEPO527_RS10330 or (WP_005180341.1 or YEPO527_RS13625)

11. O-acetylhomoserine (thiol)-lyase (AHSERL2), EC 2.5.1.49
   O-Acetyl-L-homoserine + Hydrogen sulfide -> Acetate + H+ + L-homocysteine  (cytosol)
   Genes: WP_020283080.1 or YEPO527_RS11635

12. Adenosylhomocysteinase (AHC), EC 3.3.1.1
   S-Adenosyl-L-homocysteine + H2O <-> Adenosine + L-homocysteine  (cytosol)
   Genes: WP_013650630.1 or WP_005157226.1 or YEPO527_RS13110

13. Cystathionine Beta-Synthase (CYSTS), EC 4.2.1.22
   L-homocysteine + L-serine -> L-cystathionine + H2O  (cytosol)
   Genes: (YEPO527_RS10335 or WP_005161729.1) or (WP_005161729.1 or YEPO527_RS10335)

14. Cystathionine G-Lyase (CYSTGL), EC 4.4.1.1
   L-cystathionine + H2O -> 2-Oxobutanoate + L-cysteine + Ammonium  (cytosol)
   Genes: YEPO527_RS10330

15. O-Acetyl-L-homoserine succinate-lyase (adding cysteine) (METB1), EC 2.5.1.48
   O-Acetyl-L-homoserine + L-cysteine -> Acetate + L-cystathionine + H+  (cytosol)
   Genes: WP_020283024.1 or YEPO527_RS21085 or WP_020282383.1

16. cystathionine b-lyase (CYSTL), EC 4.4.1.8
   L-cystathionine + H2O -> L-homocysteine + Ammonium + Pyruvate  (cytosol)
   Genes: WP_005180341.1 or YEPO527_RS13625

17. 5-MethyltetrahydrofolateL-homocysteine S-methyltransferase (METSr), EC 2.1.1.13
   5-Methyltetrahydrofolate + L-homocysteine <-> H+ + L-methionine + 5,6,7,8-Tetrahydrofolate  (cytosol)
   Genes: YEPO527_RS13840

18. Methionine Adenosyltransferase (METAT), EC 2.5.1.6
   ATP + H2O + L-methionine -> S-Adenosyl-L-methionine + phosphate + Diphosphate  (cytosol)
   Genes: YEPO527_RS12805

19. Methyltransferase (5MTHCYST), EC 2.1.1.-
   5 Methyltetrahydropteroyltri L glutamate + S-Adenosyl-L-homocysteine + H+ <-> S-Adenosyl-L-methionine + Tetrahydropteroyltri L glutamate  (cytosol)
   Genes: YEPO527_RS17555

20. S-adenosyl-L-methionine:(S)-coclaurine-N-methyltransferase (AMETCMT)
   S-Adenosyl-L-methionine + (S)-Coclaurine <-> S-Adenosyl-L-homocysteine + H+ + (S)-N-Methylcoclaurine  (cytosol)
   Genes: YEPO527_RS02150 or WP_005179627.1

21. S-adenosylhomocysteine nucleosidase reversible (AHCYSNS_r), EC 3.2.2.9
   S-Adenosyl-L-homocysteine + H2O <-> Adenine + S-Ribosyl-L-homocysteine  (cytosol)
   Genes: YEPO527_RS06470 and YEPO527_RS06470

22. S-ribosylhomocysteine cleavage enzyme (RHCCE), EC 4.4.1.21
   S-Ribosyl-L-homocysteine -> 4,5-dihydroxy-2,3-pentanedione + L-homocysteine  (cytosol)
   Genes: WP_004877244.1 or YEPO527_RS12265

23. 5 methyltetrahydropteroyltriglutamate homocysteine S methyltransferase (MTHPTGHM), EC 2.1.1.14
   5 Methyltetrahydropteroyltri L glutamate + L-homocysteine -> L-methionine + Tetrahydropteroyltri L glutamate  (cytosol)
   Genes: YEPO527_RS17555

24. methionine g lyase (METGL), EC 4.4.1.11
   H2O + L-methionine -> 2-Oxobutanoate + Methanethiol + Ammonium  (cytosol)
   Genes: YEPO527_RS03705

25. L-methionine methanethiol-lyase (METML)
   L-methionine <-> 2-Aminobut-2-enoate + Methanethiol  (cytosol)
   Genes: YEPO527_RS03705

26. L-methionine-S-oxide reductase, reversible (METSOXR1r), EC 1.8.4.13, 1.8.4.14
   L-Methionine Sulfoxide + Reduced thioredoxin <-> H2O + L-methionine + Oxidized thioredoxin  (cytosol)
   Genes: YEPO527_RS04775

27. S-adenosyl-L-methionine:S-adenosyl-L-methionine 3-amino-3-carboxypropyltransferase (AMTH3A3CPT)
   3 S-Adenosyl-L-methionine <-> 3 5-Methylthioadenosine + 4 H+ + Nicotianamine  (cytosol)
   Genes: WP_005163484.1 or YEPO527_RS15520

28. O-succinylhomoserine lyase reversible (SHSL1r), EC 4.2.99.9
   L-cysteine + O-Succinyl-L-homoserine <-> L-cystathionine + H+ + Succinate  (cytosol)
   Genes: WP_020282383.1 or WP_020283024.1 or YEPO527_RS21085

29. cysteine synthase (CYSS), EC 2.5.1.47
   O-Acetyl-L-serine + Hydrogen sulfide -> Acetate + L-cysteine + H+  (cytosol)
   Genes: (WP_005163484.1 or YEPO527_RS15520) or (WP_013650248.1 or YEPO527_RS00680 or YEPO527_RS15560)

30. O-succinylhomoserine lyase (H2S), irreversible (SHSL2), EC 4.2.99.9
   Hydrogen sulfide + O-Succinyl-L-homoserine -> H+ + L-homocysteine + Succinate  (cytosol)
   Genes: YEPO527_RS11635

31. 3-Mercaptopyruvate Sulfurtransferase (MCPST), EC 2.8.1.2
   hydrogen cyanide + 3-mercaptopyruvate -> H+ + Pyruvate + thiocyanate  (cytosol)
   Genes: WP_023160491.1 or YEPO527_RS01820

32. homoserine O-succinyltransferase (HSST), EC 2.3.1.46
   L-homoserine + Succinyl-CoA -> CoA + O-Succinyl-L-homoserine  (cytosol)
   Genes: WP_005165464.1 or YEPO527_RS13815

33. O-succinylhomoserine lyase (elimination) (SHSL4)
   H2O + O-Succinyl-L-homoserine -> 2-Oxobutanoate + H+ + Ammonium + Succinate  (cytosol)
   Genes: YEPO527_RS21085 or WP_020283024.1 or WP_020282383.1

34. RE3009C
   Phosphoadenosine phosphosulfate + Reduced thioredoxin -> 2 H+ + adenosine 3,5-bismonophosphate(4-) + Sulfite + Oxidized thioredoxin  (cytosol)
   Genes: YEPO527_RS12665 and unknown gene

35. Serine acetyltransferase (EC 2.3.1.30) (SERATi)
   Acetyl-CoA + L-serine -> O-Acetyl-L-serine + CoA  (cytosol)
   Genes: YEPO527_RS20195

36. L-Serine Ammonia-Lyase Ec:4.3.1.17 (r0060)
   L-serine -> Ammonium + Pyruvate  (cytosol)
   Genes: (YEPO527_RS10345 or YEPO527_RS11850) and (YEPO527_RS11850 or YEPO527_RS10345)

Genes: YEPO527_RS17555, WP_013650630.1, WP_005157226.1, YEPO527_RS13110, YEPO527_RS06470, WP_020283080.1, YEPO527_RS11635, YEPO527_RS02150, WP_005179627.1, WP_005163484.1, YEPO527_RS15520, YEPO527_RS10330, WP_005180341.1, YEPO527_RS13625, WP_013650248.1, YEPO527_RS00680, YEPO527_RS15560, WP_013649042.1, YEPO527_RS10335, WP_005161729.1, YEPO527_RS00155, YEPO527_RS00150, YEPO527_RS01820, WP_023160491.1, WP_005165464.1, YEPO527_RS13815, YEPO527_RS12805, WP_020283024.1, YEPO527_RS21085, WP_020282383.1, YEPO527_RS03705, YEPO527_RS04775, YEPO527_RS13840, YEPO527_RS12665, WP_004877244.1, YEPO527_RS12265, YEPO527_RS20195, YEPO527_RS18630, WP_005165939.1, YEPO527_RS00140, YEPO527_RS10345, YEPO527_RS11850